One subsystem of Lactobacillus plantarum strain 8 PA 3 (Tjmoutinho/Lactobacillus), a genome-scale metabolic model of Lactiplantibacillus plantarum: 11 reactions and 7 genes.
The model file names no subsystems; reactions are grouped by the subsystem or pathway that their identifiers have in BiGG, VMH, KEGG or MetaCyc, so a group may be only a fragment of its pathway.

1. 5-methyltetrahydrofolate:NADP+ oxidoreductase, EC 1.5.1.20
   NADP + 5-Methyltetrahydrofolate ⇌ NADPH + H+ + 5-10-Methylenetetrahydrofolate  (cytosol)
   Genes: 1590_._545_._peg_._3156

2. 5,10-methylenetetrahydrofolate:NADP+ oxidoreductase, EC 1.5.1.5
   NADP + 5-10-Methylenetetrahydrofolate ⇌ NADPH + 5-10-Methenyltetrahydrofolate  (cytosol)
   Genes: 1590_._545_._peg_._2660 and 1590_._545_._peg_._2660

3. 5,10-Methenyltetrahydrofolate 5-hydrolase(decyclizing), EC 3.5.4.9
   H2O + 5-10-Methenyltetrahydrofolate ⇌ H+ + 10-Formyltetrahydrofolate  (cytosol)
   Genes: 1590_._545_._peg_._2830 or (1590_._545_._peg_._2660 and 1590_._545_._peg_._2660)

4. Formate:tetrahydrofolate ligase (ADP-forming), EC 6.3.4.3
   ATP + Formate + Tetrahydrofolate ⇌ ADP + Phosphate + 10-Formyltetrahydrofolate  (cytosol)
   Genes: 1590_._545_._peg_._2830

5. rxn03005, EC 2.1.2.2
   2 H+ + Tetrahydrofolate + N-Formyl-GAR ⇌ H2O + 5-10-Methenyltetrahydrofolate + GAR  (cytosol)
   Genes: 1590_._545_._peg_._3256

6. S-Aminomethyldihydrolipoylprotein:(6S)-tetrahydrofolate aminomethyltransferase (ammonia-forming), EC 2.1.2.10
   H2O + 5-10-Methenyltetrahydrofolate ⇌ H+ + 5-Formyltetrahydrofolate  (cytosol)
   Genes: 1590_._545_._peg_._3256

7. 5-Formyltetrahydrofolate:L-glutamate N-formiminotransferase, EC 2.1.2.5
   L-Glutamate + 5-Formyltetrahydrofolate ⇌ H+ + Tetrahydrofolate + N-Formyl-L-glutamate  (cytosol)
   Genes: 1590_._545_._peg_._2676

8. 5,6,7,8-Tetrahydrofolate:NADP+ oxidoreductase, EC 1.5.1.3
   NADP + Tetrahydrofolate ⇌ NADPH + H+ + Dihydrofolate  (cytosol)
   Genes: 1590_._545_._peg_._2139

9. Dihydrofolate:NADP+ oxidoreductase, EC 1.5.1.3
   NADP + Dihydrofolate ⇌ NADPH + H+ + Folate  (cytosol)
   Genes: 1590_._545_._peg_._2139

10. 5-Formyltetrahydrofolate cyclo-ligase (ADP-forming), EC 6.3.3.2
   ATP + 5-Formyltetrahydrofolate → ADP + Phosphate + 5-10-Methenyltetrahydrofolate  (cytosol)
   Genes: 1590_._545_._peg_._2633

11. 5-methyltetrahydrofolate:NAD+ oxidoreductase, EC 1.5.1.20
   NAD + 5-Methyltetrahydrofolate ⇌ NADH + H+ + 5-10-Methylenetetrahydrofolate  (cytosol)
   Genes: 1590_._545_._peg_._3156

Subsystem: One carbon pool by folate